One subsystem of GCA_013393365.1 (dienerlab/2026_strain_course), a genome-scale metabolic model of an organism or community that the file does not name: 3 reactions and 3 genes.

1. 5-aminolevulinate hydro-lyase (adding 5-aminolevulinate and cyclizing; porphobilinogen-forming), EC 4.2.1.24
   2 5-Aminolevulinate → 2 H2O + H+ + Porphobilinogen  (cytosol)
   Genes: AP022321_1_1377

2. porphobilinogen:(4-[2-carboxyethyl]-3-[carboxymethyl]pyrrol-2-yl)methyltransferase (hydrolysing), EC 2.5.1.61
   H2O + 4 Porphobilinogen → 4 NH3 + Hydroxymethylbilane  (cytosol)
   Genes: AP022321_1_1379

3. Hydroxymethylbilane hydro-lyase(cyclizing), EC 4.2.1.75
   Hydroxymethylbilane ⇌ H2O + UroporphyrinogenIII  (cytosol)
   Genes: AP022321_1_1378

Subsystem: tetrapyrrole biosynthesis II (from glycine)